Path2Models BMID000000141705: Limonene and pinene degradation
Organism: Shewanella baltica (strain OS185)
3 reactions and 3 genes.
The model assigns no subsystems; reactions are grouped by the KEGG pathway of their KEGG reaction, so a group may be only a fragment of its pathway. Arrows are two-way because the pipeline did not curate directions.

reaction | equation | compartment | EC | gene rule | PMID
Aldehyde:NAD+ oxidoreductase | H2O + perillyl aldehyde + NAD(+) <=> 2 H(+) + NADH(2-) + perillate | intracellular | 1.2.1.3 | Shew185_0248 | -
trans-2-Methyl-5-isopropylhexa-2,5-dienoyl-CoA hydro-lyase | 3-Hydroxy-2,6-dimethyl-5-methylene-heptanoyl-CoA <=> trans-2-Methyl-5-isopropylhexa-2,5-dienoyl-CoA + H2O | intracellular | 4.2.1.17 | Shew185_0016 or Shew185_2780 | -
cis-2-Methyl-5-isopropylhexa-2,5-dienoyl-CoA hydro-lyase | 3-Hydroxy-2,6-dimethyl-5-methylene-heptanoyl-CoA <=> cis-2-Methyl-5-isopropylhexa-2,5-dienoyl-CoA + H2O | intracellular | 4.2.1.17 | Shew185_0016 or Shew185_2780 | -

Genes: Shew185_0248, Shew185_0016, Shew185_2780